Alanine and Aspartate Metabolism in Escherichia coli str. K-12 substr. MG1655
Subsystem of iML1515_trimmed_acetate_fva99 (PhysiCelldFBA/dfba_sbml_models), a genome-scale metabolic model of Escherichia coli str. K-12 substr. MG1655. It holds 9 reactions and 13 genes.
The model file names no subsystems; reactions are grouped by the subsystem or pathway that their identifiers have in BiGG, VMH, KEGG or MetaCyc, so a group may be only a fragment of its pathway.

1. Alanine racemase, EC 5.1.1.1
   L-Alanine -> D-Alanine  (cytosol)
   Genes: dadX [b1190] or alr [b4053]

2. D-Amino acid dehydrogenase, EC 1.4.99.1
   D-Alanine + FAD + H2O -> FADH2 + Ammonium + Pyruvate  (cytosol)
   Genes: dadA [b1189]

3. L-alanine transaminase, EC 2.6.1.2
   2-Oxoglutarate + L-Alanine <-> L-Glutamate + Pyruvate  (cytosol)
   Genes: alaA [b2290] or alaC [b2379]

4. Aspartate transaminase, EC 2.6.1.1
   L-Glutamate + Oxaloacetate -> 2-Oxoglutarate + L-Aspartate  (cytosol)
   Genes: aspC [b0928] or tyrB [b4054]

5. L-aspartase, EC 4.3.1.1
   L-Aspartate -> Fumarate + Ammonium  (cytosol)
   Genes: aspA [b4139]

6. Asparagine synthetase, EC 6.3.1.1, 6.3.5.4
   L-Aspartate + ATP + Ammonium -> AMP + L-Asparagine + H+ + Diphosphate  (cytosol)
   Genes: asnA [b3744] or asnB [b0674]

7. L-asparaginase, EC 3.5.1.38, 3.5.5.4, 3.5.1.1
   L-Asparagine + H2O -> L-Aspartate + Ammonium  (cytosol)
   Genes: ansA [b1767] or iaaA [b0828]

8. Asparagine synthase (glutamine-hydrolysing), EC 6.3.5.4
   L-Aspartate + ATP + L-Glutamine + H2O -> AMP + L-Asparagine + L-Glutamate + H+ + Diphosphate  (cytosol)
   Genes: asnB [b0674]

9. L-asparaginase, EC 3.5.1.38, 3.5.5.4, 3.5.1.1
   L-Asparagine + H2O -> L-Aspartate + Ammonium  (periplasm)
   Genes: ansB [b2957]